Reactions with no subsystem in Arabidopsis thaliana (part 14 of 17)
Subsystem of AraGEM2010_day_night_copy (LucianaMartins26/DielModels), a genome-scale metabolic model of Arabidopsis thaliana. It holds 2916 reactions and 1378 genes.

2144. 3-oxoacyl-[acyl-carrier protein] reductase, chloroplast / 3-ketoacyl-acyl carrier protein reductase
   (R)-3-Hydroxyhexanoyl-[acp] Night + NADP+ Night <=> 3-Oxohexanoyl-[acp] Night + NADPH Night  (cytosol Night)

2145. dihydroflavonol 4-reductase (dihydrokaempferol 4-reductase) (DFR)
   NADPH Night + Taxifolin Night => Leucocyanidin Night + NADP+ Night  (cytosol Night)

2146. leucoanthocyanidin dioxygenase, putative / anthocyanidin synthase, putative
   2-Oxoglutarate_c Night + Leucocyanidin Night + Oxygen_c Night => Cyanidin Night + CO2_c Night + 2 H2O_c Night + Succinate_c Night  (cytosol Night)

2147. UDP-glucoronosyl/UDP-glucosyl transferase family protein
   Cyanidin Night + UDP-glucose Night => Cyanidin 3-O-glucoside Night + UDP Night  (cytosol Night)

2148. dihydroflavonol 4-reductase (dihydrokaempferol 4-reductase) family (BAN)
   Cyanidin Night + 2 NADP+ Night => (-)-Epicatechin Night + H+_c Night + 2 NADPH Night  (cytosol Night)

2149. glutamyl-tRNA reductase 2 / GluTR (HEMA2)
   H+_c Night + L-Glutamyl-tRNA(Glu)_c Night + NADPH Night => NADP+ Night + (S)-4-Amino-5-oxopentanoate Night + tRNA(Glu)_c Night  (cytosol Night)

2150. 3-oxoacyl-[acyl-carrier protein] reductase, chloroplast / 3-ketoacyl-acyl carrier protein reductase
   (R)-3-Hydroxydodecanoyl-[acp] Night + NADP+ Night <=> 3-Oxododecanoyl-[acp] Night + NADPH Night  (cytosol Night)

2151. cinnamyl-alcohol dehydrogenase (CAD)
   Sinapoyl aldehyde Night + NADPH Night => NADP+ Night + Sinapyl alcohol_c Night  (cytosol Night)

2152. ketol-acid reductoisomerase
   (R)-2,3-Dihydroxy-3-methylpentanoate Night + NADP+ Night <=> (R)-3-Hydroxy-3-methyl-2-oxopentanoate Night + H+_c Night + NADPH Night  (cytosol Night)

2153. dihydrodipicolinate reductase-related protein
   H+_c Night + L-2,3-Dihydrodipicolinate Night + NADH Night => 2,3,4,5-Tetrahydrodipicolinate Night + NAD+ Night  (cytosol Night)

2154. Succinyl-CoA:2,3,4,5-tetrahydropyridine-2,6-dicarboxylate N-succinyltransferase
   2,3,4,5-Tetrahydrodipicolinate Night + H2O_c Night + Succinyl-CoA Night => N-Succinyl-2-L-amino-6-oxoheptanedioate Night + CoA_c Night  (cytosol Night)

2155. N-Succinyl-L-2,6-diaminoheptanedioate:2-ocoglytarate amino-transferase
   L-Glutamate_c Night + N-Succinyl-2-L-amino-6-oxoheptanedioate Night => N-Succinyl-LL-2,6-diaminoheptanedioate Night + 2-Oxoglutarate_c Night  (cytosol Night)

2156. aspartate aminotransferase, cytoplasmic isozyme 2 / transaminase A (ASP4)
   2-Oxoglutarate_c Night + L-Cysteate Night <=> 3-Sulfopyruvate Night + Glutamate Night  (cytosol Night)

2157. gamma-glutamyltranspeptidase family protein
   3-Cyano-L-alanine Night + Glutamate Night => gamma-Glutamyl-beta-aminopropiononitrile Night + CO2_c Night + H2O_c Night  (cytosol Night)

2158. purple acid phosphatase, putative
   4-Nitrophenyl phosphate Night + H2O_c Night => 4-Nitrophenol Night + Orthophosphate_c Night  (cytosol Night)

2159. dihydropyrimidinase
   5,6-Dihydrothymine Night + H2O_c Night <=> 3-Ureidoisobutyrate Night  (cytosol Night)

2160. beta-ureidopropionase
   3-Ureidoisobutyrate Night + H2O_c Night => 3-Aminoisobutanoate Night + CO2_c Night + NH3_c Night  (cytosol Night)

2161. leukotriene-A4 hydrolase-related protein
   Leukotriene A4 Night + H2O_c Night => Leukotriene B4 Night  (cytosol Night)

2162. nitrilase 2 (NIT2)
   3-Indoleacetonitrile Night + 2 H2O_c Night => Indole-3-acetate Night + NH3_c Night  (cytosol Night)

2163. copper amine oxidase, putative
   1,3-Diaminopropane Night + H2O_c Night + Oxygen_c Night => H2O2 Night + NH3_c Night + beta-Aminopropion aldehyde Night  (cytosol Night)

2164. 2-dehydro-3-deoxyphosphooctonate aldolase, putative / phospho-2-dehydro-3-deoxyoctonate aldolase, putative / 3-deoxy-D-manno-octulosonic acid 8-phosphate synthetase, putative
   D-Arabinose 5-phosphate Night + H2O_c Night + Phosphoenolpyruvate_c Night => 3-Deoxy-D-manno-octulosonate 8-phosphate Night + Orthophosphate_c Night  (cytosol Night)

2165. 3-deoxy-manno-octulosonate-8-phosphatase
   3-Deoxy-D-manno-octulosonate 8-phosphate Night + H2O_c Night => 3-Deoxy-D-manno-octulosonate Night + Orthophosphate_c Night  (cytosol Night)

2166. aldehyde dehydrogenase, mitochondrial (ALDH3)
   4-Trimethylammoniobutanal Night + H2O_c Night + NAD+ Night => 4-Trimethylammoniobutanoate Night + H+_c Night + NADH Night  (cytosol Night)

2167. 3-isopropylmalate dehydrogenase, chloroplast, putative
   (2R,3S)-3-Isopropylmalate Night + NAD+ Night <=> (2S)-2-Isopropyl-3-oxosuccinate Night + H+_c Night + NADH Night  (cytosol Night)

2168. pyridoxal-5'-phosphate-dependent enzyme, beta family protein
   H+_c Night + O-Acetyl-L-serine Night + Thioredoxin Night + Thiosulfate Night => Acetate_c Night + L-Cysteine Night + Oxidized thioredoxin Night + Sulfite Night  (cytosol Night)

2169. ATNFS1/ATNIFS1/NFS1/NIFS1 (ARABIOPSIS THALIANA NITROGEN FIXATION S HOMOLOG 1); cysteine desulfurase/ transaminase
   C15811 Night + L-Cysteine Night => C15812 Night + L-Alanine_c Night  (cytosol Night)

2170. sulphite reductase
   3 Reduced ferredoxin Night + Sulfite Night => 3 H2O_c Night + Hydrogen sulfide_c Night + 3 Oxidized ferredoxin Night  (cytosol Night)

2171. glycosyl hydrolase family 35 protein
   beta-D-Galactosyl-1,4-beta-D-glucosylceramide Night + H2O_c Night => Glucosylceramide Night + beta-D-Galactose Night  (cytosol Night)

2172. 3(2),5-bisphosphate nucleotidase
   1D-myo-Inositol 1,4-bisphosphate Night + H2O_c Night => Orthophosphate_c Night + myo-Inositol 4-phosphate Night  (cytosol Night)

2173. 3(2),5-bisphosphate nucleotidase
   1D-myo-Inositol 1,3,4-trisphosphate Night + H2O_c Night => D-myo-Inositol 3,4-bisphosphate Night + Orthophosphate_c Night  (cytosol Night)

2174. glycosyl hydrolase family 3 protein
   D-Glucoside Night + H2O_c Night => ROH Night + alpha-D-Glucose_c Night  (cytosol Night)

2175. IAA-amino acid hydrolase 1 (ILR1)
   Maleamate Night + H2O_c Night => Maleic acid Night + NH3_c Night  (cytosol Night)

2176. nitrilase 2 (NIT2)
   alpha-Aminopropiononitrile Night + 2 H2O_c Night => Alanine Night + NH3_c Night  (cytosol Night)

2177. glycosyl hydrolase family 35 protein
   3-beta-D-Galactosyl-sn-glycerol Night + H2O_c Night => Galactose Night + Glycerol Night  (cytosol Night)

2178. gamma-glutamyltranspeptidase family protein
   Leukotriene C4 Night + H2O_c Night => Leukotriene D4 Night + Glutamate Night  (cytosol Night)

2179. aldehyde dehydrogenase, mitochondrial (ALDH3)
   H2O_c Night + NAD+ Night + (S)-Methylmalonate semialdehyde Night => Methylmalonate Night + NADH Night  (cytosol Night)

2180. enoyl-[acyl-carrier protein] reductase [NADH], chloroplast, putative / NADH-dependent enoyl-ACP reductase, putative
   Butyryl-[acp] Night + NAD+ Night <=> But-2-enoyl-[acyl-carrier protein] Night + NADH Night  (cytosol Night)

2181. crotonoyl-[acyl-carrier-protein] hydratase
   (3R)-3-Hydroxybutanoyl-[acyl-carrier protein] Night <=> But-2-enoyl-[acyl-carrier protein] Night + H2O_c Night  (cytosol Night)

2182. magnesium-chelatase subunit chlD, chloroplast, putative / Mg-protoporphyrin IX chelatase, putative (CHLD)
   Magnesium Night + ATP_c Night + H2O_c Night + Protoporphyrin Night => Magnesium protoporphyrin Night + ADP_c Night + 2 H+_c Night + Orthophosphate_c Night  (cytosol Night)

2183. dihydroflavonol 4-reductase (dihydrokaempferol 4-reductase) (DFR)
   Eriodictyol Night + H+_c Night + NADPH Night => cis-3,4-leucopelargonidin:NADP+ 4-oxidoreductase; Luteoforol Night + NADP+ Night  (cytosol Night)

2184. isoflavone reductase, putative
   NADP+ Night + cis-2,3-Dihydrodiol 1,1,1-Trichloro-2,2-bis(4'-chlorophenyl)ethane Night => 2,3-Dihydroxy 1,1,1-Trichloro-2,2-bis(4'-chlorophenyl)ethane Night + H+_c Night + NADPH Night  (cytosol Night)

2185. dihydroflavonol 4-reductase (dihydrokaempferol 4-reductase) (DFR)
   Dihydromyricetin Night + H+_c Night + NADPH Night => Leucodelphinidin Night + NADP+ Night  (cytosol Night)

2186. leucoanthocyanidin dioxygenase, putative / anthocyanidin synthase, putative
   Leucodelphinidin Night + 2-Oxoglutarate_c Night + Oxygen_c Night => Delphinidin Night + CO2_c Night + 2 H2O_c Night + Succinate_c Night  (cytosol Night)

2187. UDP-glucoronosyl/UDP-glucosyl transferase family protein
   Delphinidin Night + UDP-glucose Night => Delphinidin 3-O-glucoside Night + UDP Night  (cytosol Night)

2188. UDP-glucoronosyl/UDP-glucosyl transferase family protein  [SP:sp:UGAGT_ARATH]
   Delphinidin 3-O-glucoside Night + UDP-glucose Night => Delphin Night + UDP Night  (cytosol Night)

2189. dihydroflavonol 4-reductase (dihydrokaempferol 4-reductase) family (BAN)
   Delphinidin Night + 2 NADP+ Night => (-)-Epigallocatechin Night + H+_c Night + 2 NADPH Night  (cytosol Night)

2190. 6-phosphogluconate dehydrogenase NAD-binding domain-containing protein
   (S)-3-Hydroxyisobutyrate Night + NAD+ Night <=> H+_c Night + NADH Night + (S)-Methylmalonate semialdehyde Night  (cytosol Night)

2191. cytochrome P450, putative
   4-Nitrocatechol Night + 3 H+_c Night + Oxygen_c Night => Benzene-1,2,4-triol Night + H2O_c Night + Nitrite_c Night  (cytosol Night)

2192. ketose-bisphosphate aldolase class-II family protein
   Benzene-1,2,4-triol Night => 2-Hydroxy-1,4-benzoquinone Night  (cytosol Night)

2193. ketose-bisphosphate aldolase class-II family protein
   2-Hydroxy-1,4-benzoquinone Night => p-Benzoquinone Night + H2O_c Night  (cytosol Night)

2194. alpha-galactosidase, putative / melibiase, putative / alpha-D-galactoside galactohydrolase, putative
   Digalactosylceramide Night + H2O_c Night => Galactosylceramide Night + Galactose Night  (cytosol Night)

2195. glycosyl hydrolase family 1 protein
   Glucobrassicin Night + H2O_c Night => 3-Indoleacetonitrile Night + D-Glucose Night + Sulfate_c Night  (cytosol Night)

2196. 2,3-biphosphoglycerate-independent phosphoglycerate mutase family protein / phosphoglyceromutase family protein
   H2O_c Night + (Z)-5-Oxohex-2-enedioate Night => 4-Hydroxy-2-oxopentanoate Night + CO2_c Night  (cytosol Night)

2197. copper amine oxidase, putative
   4-(2-Aminoethyl)-1,2-benzenediol Night + H2O_c Night + Oxygen_c Night => 3,4-Dihydroxyphenylacetaldehyde Night + H2O2 Night + NH3_c Night  (cytosol Night)

2198. ubiquitin thiolesterase otubain-like protein
   Protein N6,N6,N6-trimethyl-L-lysine Night + H2O_c Night => N6,N6,N6-Trimethyl-L-lysine Night + Protein Night  (cytosol Night)

2199. alpha-galactosidase, putative / melibiase, putative / alpha-D-galactoside galactohydrolase, putative
   Digalactosyl-diacylglycerol Night + H2O_c Night => 1,2-Diacyl-3-beta-D-galactosyl-sn-glycerol Night + Galactose Night  (cytosol Night)

2200. aldehyde dehydrogenase, mitochondrial (ALDH3)
   3alpha,7alpha-Dihydroxy-5beta-cholestan-26-al Night + H2O_c Night + NAD+ Night => 3alpha,7alpha-Dihydroxy-5beta-cholestanate Night + H+_c Night + NADH Night  (cytosol Night)

2201. cytochrome P450, putative
   Fluorene Night + 2 H+_c Night + Oxygen_c Night + 2 e- Night => Fluoren-9-ol Night + H2O_c Night  (cytosol Night)

2202. expressed protein
   Phosphatidylinositol-3,4,5-trisphosphate Night + H2O_c Night => 1-Phosphatidyl-D-myo-inositol 4,5-bisphosphate Night + Orthophosphate_c Night  (cytosol Night)

2203. DNA repair protein / transcription factor protein (UVH6)
   Dihydroneopterin phosphate Night + H2O_c Night => 2-Amino-4-hydroxy-6-(D-erythro-1,2,3-trihydroxypropyl)-7,8-dihydropteridine Night + Orthophosphate_c Night  (cytosol Night)

2204. dihydroneopterin aldolase, putative
   2-Amino-4-hydroxy-6-(D-erythro-1,2,3-trihydroxypropyl)-7,8-dihydropteridine Night => 2-Amino-4-hydroxy-6-hydroxymethyl-7,8-dihydropteridine Night + Glycolaldehyde Night  (cytosol Night)

2205. DNA repair protein / transcription factor protein (UVH6)
   2-Amino-4-hydroxy-6-(erythro-1,2,3-trihydroxypropyl)dihydropteridine triphosphate Night + H2O_c Night => Dihydroneopterin phosphate Night + Pyrophosphate_c Night  (cytosol Night)

2206. S-adenosylmethionine synthetase 1 (SAM1)
   Selenomethionine Night + ATP_c Night + H2O_c Night => Se-Adenosylselenomethionine Night + Orthophosphate_c Night + Pyrophosphate_c Night  (cytosol Night)

2207. protein arginine N-methyltransferase family protein
   R Night + Se-Adenosylselenomethionine Night => CH3-R Night + Se-Adenosylselenohomocysteine Night  (cytosol Night)

2208. protein arginine N-methyltransferase family protein
   1-Phenanthrol Night + CH3-R Night => 1-Methoxyphenanthrene Night + R Night  (cytosol Night)

2209. adenosylhomocysteinase, putative / S-adenosyl-L-homocysteine hydrolase, putative / AdoHcyase, putative
   Se-Adenosylselenohomocysteine Night + H2O_c Night => Selenohomocysteine Night + Adenosine Night  (cytosol Night)

2210. fructose-1,6-bisphosphatase, putative / D-fructose-1,6-bisphosphate 1-phosphohydrolase, putative / FBPase, putative
   H2O_c Night + beta-D-Fructose 1,6-bisphosphate Night => Orthophosphate_c Night + beta-D-Fructose 6-phosphate Night  (cytosol Night)

2211. glucose-6-phosphate isomerase, putative
   alpha-D-Glucose 6-phosphate_c Night <=> beta-D-Fructose 6-phosphate Night  (cytosol Night)

2212. glucose-6-phosphate isomerase, putative
   beta-D-Glucose 6-phosphate Night <=> beta-D-Fructose 6-phosphate Night  (cytosol Night)

2213. ATP:D-fructose-6-phosphate 1-phosphotransferase
   ATP_c Night + beta-D-Fructose 6-phosphate Night => ADP_c Night + beta-D-Fructose 1,6-bisphosphate Night  (cytosol Night)

2214. fructose-bisphosphate aldolase, putative
   beta-D-Fructose 1,6-bisphosphate Night <=> Glycerone phosphate_c Night + (2R)-2-Hydroxy-3-(phosphonooxy)-propanal_c Night  (cytosol Night)

2215. triosephosphate isomerase, chloroplast, putative
   (2R)-2-Hydroxy-3-(phosphonooxy)-propanal_c Night <=> Glycerone phosphate_c Night  (cytosol Night)

2216. fructose-bisphosphate aldolase, putative
   D-Fructose 1-phosphate Night <=> D-Glyceraldehyde Night + Glycerone phosphate_c Night  (cytosol Night)

2217. QS (QUINOLINATE SYNTHASE), quinolinate synthetase A
   Glycerone phosphate_c Night + Iminoaspartate Night => 2 H2O_c Night + Orthophosphate_c Night + Pyridine-2,3-dicarboxylate Night  (cytosol Night)

2218. aldehyde dehydrogenase, mitochondrial (ALDH3)
   5-Hydroxyindoleacetaldehyde Night + H2O_c Night + NAD+ Night => 5-Hydroxyindoleacetate Night + H+_c Night + NADH Night  (cytosol Night)

2219. RUB1-conjugating enzyme, putative
   5-Hydroxyindoleacetate Night => 5-Hydroxyindoleacetylglycine Night  (cytosol Night)

2220. 1-deoxy-D-xylulose 5-phosphate reductoisomerase (DXR)
   1-Deoxy-D-xylulose 5-phosphate Night + H+_c Night + NADPH Night => 2-C-Methyl-D-erythritol 4-phosphate Night + NADP+ Night  (cytosol Night)

2221. dicarboxylate diiron protein, putative (Crd1)
   H+_c Night + Magnesium protoporphyrin monomethyl ester Night + NADPH Night + Oxygen_c Night <=> 13(1)-Hydroxy-magnesium-protoporphyrin IX 13-monomethyl ester Night + H2O_c Night + NADP+ Night  (cytosol Night)

2222. dicarboxylate diiron protein, putative (Crd1)
   13(1)-Hydroxy-magnesium-protoporphyrin IX 13-monomethyl ester Night + H+_c Night + NADPH Night + Oxygen_c Night <=> 13(1)-Oxo-magnesium-protoporphyrin IX 13-monomethyl ester Night + 2 H2O_c Night + NADP+ Night  (cytosol Night)

2223. dicarboxylate diiron protein, putative (Crd1)
   13(1)-Oxo-magnesium-protoporphyrin IX 13-monomethyl ester Night + H+_c Night + NADPH Night + Oxygen_c Night <=> Divinylprotochlorophyllide Night + 2 H2O_c Night + NADP+ Night  (cytosol Night)

2224. protochlorophyllide reductase C, chloroplast / PCR C / NADPH-protochlorophyllide oxidoreductase C (PORC)
   Divinylprotochlorophyllide Night + H+_c Night + NADPH Night => Divinyl chlorophyllide a Night + NADP+ Night  (cytosol Night)

2225. dihydroflavonol 4-reductase (dihydrokaempferol 4-reductase) family (BAN)
   2 NADP+ Night + Pelargonidin Night => (-)-Epiafzelechin Night + H+_c Night + 2 NADPH Night  (cytosol Night)

2226. LytB family protein
   1-Hydroxy-2-methyl-2-butenyl 4-diphosphate Night + H+_c Night + NADPH Night => H2O_c Night + Isopentenyl diphosphate Night + NADP+ Night  (cytosol Night)

2227. glycosyl hydrolase family 1 protein / beta-glucosidase, putative (BG1)
   H2O_c Night => D-Xylose_c Night  (cytosol Night)

2228. xylulose kinase, putative
   D-Xylose_c Night <=> D-Xylulose Night  (cytosol Night)

2229. glycosyl hydrolase family 1 protein / beta-glucosidase, putative (BG1)
   H2O_c Night => L-Arabinose Night  (cytosol Night)

2230. cystathionine beta-lyase, chloroplast / beta-cystathionase / cysteine lyase (CBL)
   Selenocystathionine Night + H2O_c Night => NH3_c Night + Pyruvate_c Night + Selenohomocysteine Night  (cytosol Night)

2231. acetolactate synthase, chloroplast / acetohydroxy-acid synthase (ALS)
   2-(alpha-Hydroxyethyl)thiamine diphosphate Night + Pyruvate_c Night => 2-Acetolactate Night + Thiamin diphosphate_c Night  (cytosol Night)

2232. acetolactate synthase, chloroplast / acetohydroxy-acid synthase (ALS)
   2-(alpha-Hydroxyethyl)thiamine diphosphate Night + Pyruvate_c Night => (S)-2-Acetolactate Night + Thiamin diphosphate_c Night  (cytosol Night)

2233. 1-deoxy-D-xylulose 5-phosphate synthase, putative / 1-deoxyxylulose-5-phosphate synthase, putative / DXP-synthase, putative
   Pyruvate_c Night + (2R)-2-Hydroxy-3-(phosphonooxy)-propanal_c Night => 1-Deoxy-D-xylulose 5-phosphate Night + CO2_c Night  (cytosol Night)

2234. pyruvate carboxylase
   ATP_c Night + HCO3- Night + Pyruvate_c Night => ADP_c Night + Orthophosphate_c Night + Oxaloacetate_c Night  (cytosol Night)

2235. phosphoenolpyruvate carboxykinase [ATP], putative / PEP carboxykinase, putative / PEPCK, putative
   ATP_c Night + Oxaloacetate_c Night => ADP_c Night + CO2_c Night + Phosphoenolpyruvate_c Night  (cytosol Night)

2236. pyruvate kinase, putative
   NDP Night + Phosphoenolpyruvate_c Night => Nucleoside triphosphate Night + Pyruvate_c Night  (cytosol Night)

2237. glycosyl hydrolase family 3 protein
   Cyanoglycoside Night + H2O_c Night => Glucose Night + Cyanohydrin Night  (cytosol Night)

2238. (R)-mandelonitrile lyase, putative / (R)-oxynitrilase, putative
   Cyanohydrin Night => Cyanide Night + Aldehyde Night  (cytosol Night)

2239. (R)-mandelonitrile lyase, putative / (R)-oxynitrilase, putative
   Cyanohydrin Night => Ketone Night + Cyanide Night  (cytosol Night)

2240. glycosyl hydrolase family 3 protein
   H2O_c Night + cis-beta-D-Glucosyl-2-hydroxycinnamate Night => cis-2-Hydroxycinnamate Night + D-Glucose Night  (cytosol Night)

2241. aldehyde dehydrogenase, mitochondrial (ALDH3)
   N4-Acetylaminobutanal Night + H2O_c Night + NAD+ Night => 4-Acetamidobutanoate Night + H+_c Night + NADH Night  (cytosol Night)

2242. farnesyl-diphosphate farnesyltransferase 1 / squalene synthase 1 (SQS1)
   H+_c Night + NADPH Night + 2 trans,trans-Farnesyl diphosphate Night => NADP+ Night + 2 Pyrophosphate_c Night + Squalene Night  (cytosol Night)

2243. LKR (SACCHAROPINE DEHYDROGENASE)
   H2O_c Night + N6-(L-1,3-Dicarboxypropyl)-L-lysine Night + NADP+ Night <=> 2-Oxoglutarate_c Night + H+_c Night + L-Lysine Night + NADPH Night  (cytosol Night)

2244. naringenin 3-dioxygenase / flavanone 3-hydroxylase (F3H)
   2-Oxoglutarate_c Night + Naringenin Night + Oxygen_c Night => Dihydrokaempferol Night + CO2_c Night + Succinate_c Night  (cytosol Night)

2245. flavonol synthase 1 (FLS1)
   2-Oxoglutarate_c Night + Dihydrokaempferol Night + Oxygen_c Night => Kaempferol Night + CO2_c Night + H2O_c Night + Succinate_c Night  (cytosol Night)

2246. threonine synthase, putative
   H2O_c Night + O-Phospho-4-hydroxy-L-threonine Night => 4-Hydroxy-L-threonine Night + Orthophosphate_c Night  (cytosol Night)

2247. aldehyde dehydrogenase, mitochondrial (ALDH3)
   3-Butyn-1-al Night + H2O_c Night + NAD+ Night => 3-Butynoate Night + NADH Night  (cytosol Night)

2248. enoyl-[acyl-carrier protein] reductase [NADH], chloroplast, putative / NADH-dependent enoyl-ACP reductase, putative
   Dodecanoyl-[acyl-carrier protein] Night + NAD+ Night <=> trans-Dodec-2-enoyl-[acp] Night + NADH Night  (cytosol Night)

2249. alcohol dehydrogenase, putative
   3,4-Dihydroxyphenylethyleneglycol Night + NAD+ Night <=> 3,4-Dihydroxymandelaldehyde Night + NADH Night  (cytosol Night)

2250. enoyl-[acyl-carrier protein] reductase [NADH], chloroplast, putative / NADH-dependent enoyl-ACP reductase, putative
   Hexanoyl-[acp] Night + NAD+ Night <=> trans-Hex-2-enoyl-[acp] Night + NADH Night  (cytosol Night)

2251. enoyl-[acyl-carrier protein] reductase [NADH], chloroplast, putative / NADH-dependent enoyl-ACP reductase, putative
   Octanoyl-[acp] Night + NAD+ Night <=> trans-Oct-2-enoyl-[acp] Night + NADH Night  (cytosol Night)

2252. enoyl-[acyl-carrier protein] reductase [NADH], chloroplast, putative / NADH-dependent enoyl-ACP reductase, putative
   Decanoyl-[acp] Night + NAD+ Night <=> trans-Dec-2-enoyl-[acp] Night + NADH Night  (cytosol Night)

2253. enoyl-[acyl-carrier protein] reductase [NADH], chloroplast, putative / NADH-dependent enoyl-ACP reductase, putative
   Tetradecanoyl-[acp] Night + NAD+ Night <=> trans-Tetradec-2-enoyl-[acp] Night + NADH Night  (cytosol Night)

2254. enoyl-[acyl-carrier protein] reductase [NADH], chloroplast, putative / NADH-dependent enoyl-ACP reductase, putative
   Hexadecanoyl-[acp] Night + NAD+ Night <=> trans-Hexadec-2-enoyl-[acp] Night + NADH Night  (cytosol Night)

2255. alcohol dehydrogenase, putative
   Chloral hydrate Night + H+_c Night + NADH Night => Trichloroethanol Night + H2O_c Night + NAD+ Night  (cytosol Night)

2256. nitrilase 2 (NIT2)
   Benzonitrile Night + 2 H2O_c Night => Benzoate Night + NH3_c Night  (cytosol Night)

2257. threonine aldolase family protein
   cis-4-(1'-Hydroxynaphth-2'-yl)-2-oxobut-3-enoate Night + H2O_c Night => 1-Hydroxy-2-naphthaldehyde Night + Pyruvate_c Night  (cytosol Night)

2258. hydrolase, alpha/beta fold family protein
   Polyneuridine aldehyde Night + H2O_c Night => 16-Epivellosimine Night + CO2_c Night + Methanol Night  (cytosol Night)

2259. alpha-galactosidase, putative / melibiase, putative / alpha-D-galactoside galactohydrolase, putative
   Globotriaosylceramide Night + H2O_c Night <=> Lactosylceramide Night + alpha-D-Galactose Night  (cytosol Night)

2260. glycosyl hydrolase family 20 protein
   Globoside Night + H2O_c Night <=> N-Acetyl-D-galactosamine Night + Globotriaosylceramide Night  (cytosol Night)

2261. glycoside hydrolase family 47 protein
   G00011 Night + 4 H2O_c Night <=> G00012 Night + 4 D-Mannose Night  (cytosol Night)

2262. glycosyl hydrolase family 20 protein
   GM2 Night + H2O_c Night => GM3 Night + N-Acetyl-D-galactosamine Night  (cytosol Night)

2263. glycosyl hydrolase family 35 protein
   GM1 Night + H2O_c Night => GM2 Night + Galactose Night  (cytosol Night)

2264. aldehyde dehydrogenase, mitochondrial (ALDH3)
   Perillyl aldehyde Night + H2O_c Night + NAD+ Night => Perillic acid Night + H+_c Night + NADH Night  (cytosol Night)

2265. cytochrome P450 ent-kaurene oxidase (GA3)
   H+_c Night + NADPH Night + Oxygen_c Night + ent-Kaurene Night => Kaur-16-en-18-ol Night + H2O_c Night + NADP+ Night  (cytosol Night)

2266. enoyl-CoA hydratase/isomerase family protein
   cis-2-Methyl-5-isopropylhexa-2,5-dienoyl-CoA Night + H2O_c Night => 3-Hydroxy-2,6-dimethyl-5-methylene-heptanoyl-CoA Night  (cytosol Night)

2267. ketose-bisphosphate aldolase class-II family protein
   3-Hydroxy-2,6-dimethyl-5-methylene-heptanoyl-CoA Night + NAD+ Night => 2,6-Dimethyl-5-methylene-3-oxo-heptanoyl-CoA Night + H+_c Night + NADH Night  (cytosol Night)

2268. cytochrome P450 ent-kaurene oxidase (GA3)
   H+_c Night + Kaur-16-en-18-ol Night + NADPH Night + Oxygen_c Night => Kaur-16-en-18-al Night + 2 H2O_c Night + NADP+ Night  (cytosol Night)

2269. enoyl-CoA hydratase/isomerase family protein
   trans-2-Methyl-5-isopropylhexa-2,5-dienoyl-CoA Night + H2O_c Night => 3-Hydroxy-2,6-dimethyl-5-methylene-heptanoyl-CoA Night  (cytosol Night)

2270. NAD-dependent epimerase/dehydratase family protein
   dTDP-glucose Night <=> 4,6-Dideoxy-4-oxo-dTDP-D-glucose Night + H2O_c Night  (cytosol Night)

2271. alkaline phytoceramidase family / aPHC family
   Dihydroceramide Night + H2O_c Night => Sphinganine Night + Fatty acid Night  (cytosol Night)

2272. copper amine oxidase, putative
   Cadaverine Night + H2O_c Night + Oxygen_c Night => 5-Aminopentanal Night + H2O2 Night + NH3_c Night  (cytosol Night)

2273. IAA-amino acid hydrolase 1 (ILR1)
   N-Cyclohexylformamide Night + H2O_c Night => Cyclohexylamine Night + Formate Night  (cytosol Night)

2274. enoyl-CoA hydratase/isomerase family protein
   5-Carboxy-2-pentenoyl-CoA Night + H2O_c Night => (3S)-3-Hydroxyadipyl-CoA Night  (cytosol Night)

2275. naphthoate synthase, putative / dihydroxynaphthoic acid synthetase, putative / DHNA synthetase, putative
   2-Succinylbenzoyl-CoA Night <=> 1,4-Dihydroxy-2-naphthoyl-CoA Night + H2O_c Night  (cytosol Night)

2276. phospholipase D alpha 2 / PLD alpha 2 (PLDALPHA2) (PLD2) / choline phosphatase 2
   H2O_c Night + O-1-Alk-1-enyl-2-acyl-sn-glycero-3-phosphoethanolamine Night => 2-Acyl-1-(1-alkenyl)-sn-glycero-3-phosphate Night + Ethanolamine Night  (cytosol Night)

2277. Sucrose-6-phosphate phosphohydrolase
   H2O_c Night + Sucrose 6-phosphate Night => Orthophosphate_c Night + Sucrose_c Night  (cytosol Night)

2278. alpha-D-Glucose 6-phosphate phosphohydrolase
   H2O_c Night + alpha-D-Glucose 6-phosphate_c Night => Orthophosphate_c Night + alpha-D-Glucose_c Night  (cytosol Night)

2279. glucoamylase
   Dextrin Night + H2O_c Night => 2 alpha-D-Glucose_c Night  (cytosol Night)

2280. xylan 1,4-beta-xylosidase
   1,4-beta-D-Xylan Night + H2O_c Night => D-Xylose_c Night  (cytosol Night)

2281. phosphoserine phosphatase
   H2O_c Night + O-Phospho-L-serine Night => L-Serine_c Night + Orthophosphate_c Night  (cytosol Night)

2282. serine C-palmitoyltransferase, putative
   Palmitoyl-CoA Night + L-Serine_c Night => 3-Dehydrosphinganine Night + CO2_c Night + CoA_c Night  (cytosol Night)

2283. Sphinganine:NADP+ 3-oxidoreductase
   3-Dehydrosphinganine Night + H+_c Night + NADPH Night => NADP+ Night + Sphinganine Night  (cytosol Night)

2284. short-chain dehydrogenase/reductase (SDR) family protein
   NADP+ Night + Retinol Night <=> H+_c Night + NADPH Night + Retinal Night  (cytosol Night)

2285. ent-kaurenoic acid hydroxylase, putative / cytochrome P450, putative
   H+_c Night + Kaur-16-en-18-oic acid Night + NADPH Night + Oxygen_c Night => ent-7alpha-Hydroxykaur-16-en-19-oic acid Night + H2O_c Night + NADP+ Night  (cytosol Night)

2286. 2-Isopropylmalate hydro-lyase
   (2S)-2-Isopropylmalate Night <=> 2-Isopropylmaleate Night + H2O_c Night  (cytosol Night)

2287. 3-Isopropylmalate hydro-lyase
   (2R,3S)-3-Isopropylmalate Night <=> 2-Isopropylmaleate Night + H2O_c Night  (cytosol Night)

2288. L-Glutamate 5-semialdehyde:NAD+ oxidoreductase
   H2O_c Night + L-Glutamate 5-semialdehyde Night + NAD+ Night <=> H+_c Night + L-Glutamate_c Night + NADH Night  (cytosol Night)

2289. ent-kaurenoic acid hydroxylase, putative / cytochrome P450, putative
   H+_c Night + NADPH Night + Oxygen_c Night + ent-7alpha-Hydroxykaur-16-en-19-oic acid Night => Gibberellin A12 aldehyde Night + 2 H2O_c Night + NADP+ Night  (cytosol Night)

2290. ent-kaurenoic acid hydroxylase, putative / cytochrome P450, putative
   Gibberellin A12 aldehyde Night + NADPH Night + Oxygen_c Night => Gibberellin A12 Night + H2O_c Night + NADP+ Night  (cytosol Night)

2291. gibberellin 20-oxidase
   2-Oxoglutarate_c Night + Gibberellin A12 Night + Oxygen_c Night => Gibberellin A15 open lactone Night + CO2_c Night + Succinate_c Night  (cytosol Night)

2292. gibberellin 20-oxidase
   2-Oxoglutarate_c Night + Gibberellin A15 open lactone Night + Oxygen_c Night => Gibberellin A24 Night + CO2_c Night + H2O_c Night + Succinate_c Night  (cytosol Night)

2293. gibberellin 20-oxidase
   Gibberellin A24 Night => Gibberellin A9 Night + CO2_c Night  (cytosol Night)

2294. gibberellin 3-beta-dioxygenase / gibberellin 3 beta-hydroxylase (GA4)
   2-Oxoglutarate_c Night + Gibberellin A9 Night + Oxygen_c Night => Gibberellin A4 Night + CO2_c Night + Succinate_c Night  (cytosol Night)

2295. gibberellin 2-oxidase / GA2-oxidase (GA2OX2)
   2-Oxoglutarate_c Night + Gibberellin A4 Night + Oxygen_c Night => Gibberellin A34 Night + CO2_c Night + Succinate_c Night  (cytosol Night)

2296. gibberellin 2-oxidase / GA2-oxidase (GA2OX2)
   2-Oxoglutarate_c Night + Gibberellin A9 Night + Oxygen_c Night => Gibberellin A51 Night + CO2_c Night + Succinate_c Night  (cytosol Night)

2297. N-Succinyl-LL-2,6-diaminoheptanedioate amidohydrolase
   H2O_c Night + N-Succinyl-LL-2,6-diaminoheptanedioate Night => LL-2,6-Diaminoheptanedioate Night + Succinate_c Night  (cytosol Night)

2298. diaminopimelate epimerase family protein
   LL-2,6-Diaminoheptanedioate Night <=> meso-2,6-Diaminoheptanedioate Night  (cytosol Night)

2299. diaminopimelate decarboxylase, putative / DAP carboxylase, putative
   meso-2,6-Diaminoheptanedioate Night => L-Lysine Night + CO2_c Night  (cytosol Night)

2300. lysyl-tRNA synthetase, putative / lysine--tRNA ligase, putative
   ATP_c Night + L-Lysine Night + tRNA(Lys)_c Night => AMP_c Night + L-Lysyl-tRNA(Lys)_c Night + Pyrophosphate_c Night  (cytosol Night)

2301. LKR (SACCHAROPINE DEHYDROGENASE)
   N6-(L-1,3-Dicarboxypropyl)-L-lysine Night + H2O_c Night + NAD+ Night <=> 2-Oxoglutarate_c Night + H+_c Night + L-Lysine Night + NADH Night  (cytosol Night)

2302. aspartate aminotransferase, cytoplasmic isozyme 2 / transaminase A (ASP4)
   2-Oxoglutarate_c Night + 3-Sulfino-L-alanine Night => 3-Sulfinylpyruvate Night + Glutamate Night  (cytosol Night)

2303. gibberellin 2-oxidase / GA2-oxidase (GA2OX2)
   Gibberellin A1 Night + 2-Oxoglutarate_c Night + Oxygen_c Night => 2beta-Hydroxygibberellin 1 Night + CO2_c Night + Succinate_c Night  (cytosol Night)

2304. gibberellin 20-oxidase
   Gibberellin A44 diacid Night + 2-Oxoglutarate_c Night + Oxygen_c Night => Gibberellin A19 Night + CO2_c Night + H2O_c Night + Succinate_c Night  (cytosol Night)

2305. gibberellin 20-oxidase
   Gibberellin A19 Night => Gibberellin A20 Night + CO2_c Night  (cytosol Night)

2306. gibberellin 2-oxidase / GA2-oxidase (GA2OX2)
   2-Oxoglutarate_c Night + Gibberellin A20 Night + Oxygen_c Night => Gibberellin A29 Night + CO2_c Night + Succinate_c Night  (cytosol Night)

2307. L-Histidinol-phosphate phosphohydrolase
   H2O_c Night + L-Histidinol phosphate Night => L-Histidinol Night + Orthophosphate_c Night  (cytosol Night)

2308. L-Histidinol:NAD+ oxidoreductase
   L-Histidinol Night + NAD+ Night => L-Histidinal Night + H+_c Night + NADH Night  (cytosol Night)

2309. ent-kaurenoic acid hydroxylase, putative / cytochrome P450, putative
   H+_c Night + NADPH Night + Oxygen_c Night + ent-7alpha-Hydroxykaur-16-en-19-oic acid Night => 6beta,7beta-Dihydroxykaurenoic acid Night + H2O_c Night + NADP+ Night  (cytosol Night)

2310. L-Histidinal:NAD+ oxidoreductase
   H2O_c Night + L-Histidinal Night + 2 NAD+ Night => H+_c Night + L-Histidine Night + 2 NADH Night  (cytosol Night)

2311. cytochrome P450, putative
   H+_c Night + Oxygen_c Night + alpha-Pinene Night => Pinocarveol Night + H2O_c Night  (cytosol Night)

2312. fatty-acid synthase
   (R)-3-Hydroxyhexanoyl-[acp] Night <=> H2O_c Night + trans-Hex-2-enoyl-[acp] Night  (cytosol Night)

2313. fatty-acid synthase
   (3R)-3-Hydroxyoctanoyl-[acyl-carrier protein] Night <=> H2O_c Night + trans-Oct-2-enoyl-[acp] Night  (cytosol Night)

2314. fatty-acid synthase
   (3R)-3-Hydroxydecanoyl-[acyl-carrier protein] Night <=> H2O_c Night + trans-Dec-2-enoyl-[acp] Night  (cytosol Night)

2315. fatty-acid synthase
   (R)-3-Hydroxydodecanoyl-[acp] Night <=> H2O_c Night + trans-Dodec-2-enoyl-[acp] Night  (cytosol Night)

2316. fatty-acid synthase
   (3R)-3-Hydroxytetradecanoyl-[acyl-carrier protein] Night <=> H2O_c Night + trans-Tetradec-2-enoyl-[acp] Night  (cytosol Night)

2317. fatty-acid synthase
   (3R)-3-Hydroxypalmitoyl-[acyl-carrier protein] Night <=> H2O_c Night + trans-Hexadec-2-enoyl-[acp] Night  (cytosol Night)

2318. Oleoyl-[acyl-carrier-protein] hydrolase
   H2O_c Night + Hexadecanoyl-[acp] Night <=> Hexadecanoic acid Night  (cytosol Night)

2319. LL-diaminopimelate aminotransferase
   2-Oxoglutarate_c Night + LL-2,6-Diaminoheptanedioate Night <=> 2,3,4,5-Tetrahydrodipicolinate Night + H2O_c Night + L-Glutamate_c Night  (cytosol Night)

2320. R04162_c_Night
   2-Acyl-1-alkyl-sn-glycero-3-phosphate Night + H2O_c Night => 1-Alkyl-2-acylglycerol Night + Orthophosphate_c Night  (cytosol Night)

2321. inosine triphosphate pyrophosphatase, putative, HAM1 family protein
   H2O_c Night + UTP_c Night => Pyrophosphate_c Night + UMP Night  (cytosol Night)

2322. inosine triphosphate pyrophosphatase, putative, HAM1 family protein
   H2O_c Night + ITP Night => IMP Night + Pyrophosphate_c Night  (cytosol Night)

2323. inosine triphosphate pyrophosphatase, putative, HAM1 family protein
   H2O_c Night + dGTP_c Night => Pyrophosphate_c Night + dGMP Night  (cytosol Night)

2324. inosine triphosphate pyrophosphatase, putative, HAM1 family protein
   H2O_c Night + dITP Night => 2'-Deoxyinosine 5'-phosphate Night + Pyrophosphate_c Night  (cytosol Night)

2325. inosine triphosphate pyrophosphatase, putative, HAM1 family protein
   GTP_c Night + H2O_c Night => GMP Night + Pyrophosphate_c Night  (cytosol Night)

2326. inosine triphosphate pyrophosphatase, putative, HAM1 family protein
   XTP Night + H2O_c Night => Pyrophosphate_c Night + Xanthosine 5'-phosphate Night  (cytosol Night)

2327. F2KP (FRUCTOSE-2,6-BISPHOSPHATASE), fructose-2,6-bisphosphate 2-phosphatase
   beta-D-Fructose 2,6-bisphosphate Night + H2O_c Night => Orthophosphate_c Night + beta-D-Fructose 6-phosphate Night  (cytosol Night)

2328. F2KP (FRUCTOSE-2,6-BISPHOSPHATASE), fructose-2,6-bisphosphate 2-phosphatase
   ATP_c Night + beta-D-Fructose 6-phosphate Night => ADP_c Night + beta-D-Fructose 2,6-bisphosphate Night  (cytosol Night)

2329. LKR (SACCHAROPINE DEHYDROGENASE)
   H2O_c Night + N6-(L-1,3-Dicarboxypropyl)-L-lysine Night + NAD+ Night <=> L-2-Aminoadipate 6-semialdehyde Night + H+_c Night + L-Glutamate_c Night + NADH Night  (cytosol Night)

2330. cytochrome P450 75A5 / flavonoid 3'-monooxygenase / flavonoid 3'-hydroxylase (F3'H) (F3'5'H) (TT7)
   Apigenin Night + H+_c Night + NADPH Night + Oxygen_c Night => Luteolin Night + H2O_c Night + NADP+ Night  (cytosol Night)

2331. GTP cyclohydrolase I
   GTP_c Night + H2O_c Night => Formamidopyrimidine nucleoside triphosphate Night  (cytosol Night)

2332. GTP cyclohydrolase I
   Formamidopyrimidine nucleoside triphosphate Night + H2O_c Night => 2,5-Diaminopyrimidine nucleoside triphosphate Night + Formate Night  (cytosol Night)

2333. GTP cyclohydrolase I
   2,5-Diaminopyrimidine nucleoside triphosphate Night => 2,5-Diamino-6-(5'-triphosphoryl-3',4'-trihydroxy-2'-oxopentyl)-amino-4-oxopyrimidine Night  (cytosol Night)

2334. GTP cyclohydrolase I
   2,5-Diamino-6-(5'-triphosphoryl-3',4'-trihydroxy-2'-oxopentyl)-amino-4-oxopyrimidine Night => 2-Amino-4-hydroxy-6-(erythro-1,2,3-trihydroxypropyl)dihydropteridine triphosphate Night + H2O_c Night  (cytosol Night)

2335. R00103_c_Night
   H2O_c Night + NAD+ Night => AMP_c Night + Nicotinamide D-ribonucleotide Night  (cytosol Night)

2336. phosphodiesterase 1A, calmodulin-dependent  (homodimer)
   3',5'-Cyclic AMP Night + H2O_c Night => AMP_c Night  (cytosol Night)

2337. apyrase
   GDP Night + H2O_c Night => GMP Night + Orthophosphate_c Night  (cytosol Night)

2338. apyrase
   GTP_c Night + H2O_c Night => GDP Night + Orthophosphate_c Night  (cytosol Night)

2339. ectonucleotide pyrophosphatase/phosphodiesterase 1
   3'-Phosphoadenylyl sulfate Night + H2O_c Night => Adenosine 3',5'-bisphosphate Night + Sulfate_c Night  (cytosol Night)

2340. apyrase
   H2O_c Night + ITP Night => IDP Night + Orthophosphate_c Night  (cytosol Night)

2341. apyrase
   H2O_c Night + IDP Night => IMP Night + Orthophosphate_c Night  (cytosol Night)

2342. ADP-ribose pyrophosphatase
   ADP-ribose Night + H2O_c Night => AMP_c Night + D-Ribose 5-phosphate Night  (cytosol Night)